De Novo Triacylglycerol Biosynthesis TG(i-24:0/a-17:0/i-13:0) (SMP0111795, PW112838)

Organism: Bos taurus
Category: Metabolic
Propagated by homology from PW043808

Reactions
1. NADH + Dihydroxyacetone phosphate + Hydrogen Ion => NAD + Glycerol 3-phosphate; catalysed by Glycerol-3-phosphate dehydrogenase [NAD(+)], cytoplasmic (GPD1)
2. Isotetracosanoyl-CoA + Glycerol 3-phosphate => Coenzyme A + LPA(i-24:0/0:0); catalysed by Dihydroxyacetone phosphate acyltransferase (GNPAT)
3. Transport: LPA(i-24:0/0:0) [Mitochondrial Outer Membrane] => LPA(i-24:0/0:0) [Endoplasmic Reticulum Membrane]
4. Anteisoheptadecanoyl-CoA + LPA(i-24:0/0:0) => Coenzyme A + PA(i-24:0/a-17:0); catalysed by 1-acyl-sn-glycerol-3-phosphate acyltransferase alpha (AGPAT1)
5. Water + PA(i-24:0/a-17:0) => DG(i-24:0/a-17:0/0:0) + Phosphate; catalysed by Lipin 1 (LPIN1)
6. Isotridecanoyl-CoA + DG(i-24:0/a-17:0/0:0) => Coenzyme A + TG(i-24:0/a-17:0/i-13:0); catalysed by Diacylglycerol O-acyltransferase 1 (DGAT1)

Linked pathways
Glycolysis via Dihydroxyacetone phosphate

Proteins
Glycerol-3-phosphate dehydrogenase [NAD(+)], cytoplasmic (GPD1, Q5EA88); Dihydroxyacetone phosphate acyltransferase (GNPAT, A4IF87); Lipin 1 (LPIN1, E1BPE8); Diacylglycerol O-acyltransferase 1 (DGAT1, Q8MK44); 1-acyl-sn-glycerol-3-phosphate acyltransferase alpha (AGPAT1, Q95JH2)

Metabolites
Anteisoheptadecanoyl-CoA; Coenzyme A; DG(i-24:0/a-17:0/0:0); Dihydroxyacetone phosphate; Glycerol 3-phosphate; Hydrogen Ion; Isotetracosanoyl-CoA; Isotridecanoyl-CoA; LPA(i-24:0/0:0); NAD; NADH; PA(i-24:0/a-17:0); Phosphate; TG(i-24:0/a-17:0/i-13:0); Water

Summary
A triglyceride (TG, triacylglycerol, TAG, or triacylglyceride) is an ester derived from glycerol and three fatty acids. Triglycerides are the main constituents of body fat in humans and other animals, as well as vegetable fat. They are also present in the blood to enable the bidirectional transference of adipose fat and blood glucose from the liver, and are a major component of human skin oils (Wikipedia). De novo biosynthesis of triglycerides is also known as the phosphatidic acid pathway, and it is mainly associated with the liver and adipose tissue. All membrane-localized enzymes are coloured dark green in the image. First, dihydroxyacetone phosphate (or glycerone phosphate) from glycolysis is used by the cytosolic enzyme glycerol-3-phosphate dehydrogenase [NAD(+)] to synthesize sn-glycerol 3-phosphate. Second, the mitochondrial outer membrane enzyme glycerol-3-phosphate acyltransferase esterifies an acyl-group to the sn-1 position of sn-glycerol 3-phosphate to form 1-acyl-sn-glycerol 3-phosphate (lysophosphatidic acid or LPA). The next three steps are localized to the endoplasmic reticulum membrane. The enzyme 1-acyl-sn-glycerol-3-phosphate acyltransferase converts LPA into phosphatidic acid (1,2-diacyl-sn-glycerol 3-phosphate) by esterifying an acyl-group to the sn-2 position of the glycerol backbone. Next, magnesium-dependent phosphatidate phosphatase catalyzes the conversion of phosphatidic acid into diacylglycerol. Last, the enzyme diacylglycerol O-acyltransferase synthesizes triacylglycerol from diacylglycerol and a fatty acyl-CoA.

References
PMID 8944226